585528.6 (emmamglass/bacterialvaginosis_interactions): Starch and sucrose metabolism
Organism: Gardnerella vaginalis ATCC 14018 = JCM 11026
13 reactions and 19 genes.
The model file names no subsystems; reactions are grouped by the subsystem or pathway that their identifiers have in BiGG, VMH, KEGG or MetaCyc, so a group may be only a fragment of its pathway.
Identifiers like gvg:HMPREF0421_20204 are KEGG genes, often of other species, which seem to stand in for this genome's matching genes.

- Brachiose + H2O <-> beta-D-Glucose + ALPHA-D-GLUCOSE in the cytosol. Isomaltose 6-alpha-D-glucanohydrolase (EC 3.2.1.10), encoded by gvg:HMPREF0421_20204.
- CELB + H2O <-> 2 beta-D-Glucose in the cytosol. Cellobiose Glucohydrolase (EC 3.2.1.21), encoded by noa:BKM31_32915 or now:GBF35_11770.
- Maltose + H2O <-> 2 ALPHA-D-GLUCOSE in the cytosol. maltose glucohydrolase (EC 3.2.1.20), encoded by bfr:BF1397 or aft:BBF96_01660 or ane:AN27039_2097.
- H2O + Sucrose <-> FRUCTOSE + ALPHA-D-GLUCOSE in the cytosol. R06088 (EC 3.2.1.20, 3.2.1.26, 3.2.1.48), encoded by bfr:BF1397 or aft:BBF96_01660 or ane:AN27039_2097.
- beta-D-Glucose 1-phosphate + ALPHA-D-GLUCOSE -> Phosphate + Maltose in the cytosol. Maltose:phosphate 1-beta-D-glucosyltransferase (EC 2.4.1.8), encoded by cale:FDN13_04460.
- Maltose <-> TRHL in the cytosol. Maltose alpha-D-glucosylmutase (EC 5.4.99.16), encoded by gvg:HMPREF0421_20243.
- ATP + FRUCTOSE <-> ADP + H+ + 6-O-phosphonato-beta-D-fructofuranose in the cytosol. Hexokinase (EC 2.7.1.1, 2.7.1.4), encoded by gvg:HMPREF0421_21188.
- beta-D-Glucose 1-phosphate <-> beta-D-Glucose 6-phosphate in the cytosol. beta-D-Glucose 1-phosphate 1,6-phosphomutase (EC 5.4.2.6), encoded by dys:G7050_01555 or gvg:HMPREF0421_21248 or mbu:Mbur_1556.
- Glucose-1-phosphate + Amylose <-> Starch + Phosphate in the cytosol. 1,4-alpha-D-Glucan:orthophosphate alpha-D-glucosyltransferase (EC 2.4.1.1), encoded by gvg:HMPREF0421_21227 or gvg:HMPREF0421_21288 or gvg:HMPREF0421_20239 or gvg:HMPREF0421_20237 or cpf:CPF_1087 or gvg:HMPREF0421_20150 or thf:MA03_05655.
- D-Glucoside + H2O <-> ROH + D-Glucose in the cytosol. D-Glucoside glucohydrolase (EC 3.2.1.21), encoded by noa:BKM31_32915 or now:GBF35_11770.
- Cellohexaose + H2O <-> Cellopentaose + D-Glucose in the cytosol. 1,4-beta-D-Glucan glucohydrolase (EC 3.2.1.74), no gene assigned.
- Celloheptaose + H2O <-> Cellohexaose + D-Glucose in the cytosol. 1,4-beta-D-Glucan glucohydrolase (EC 3.2.1.74), no gene assigned.
- Cellopentaose + H2O <-> D-Glucose + Cellotetraose in the cytosol. 1,4-beta-D-Glucan glucohydrolase (EC 3.2.1.74), no gene assigned.